1226753.6 (emmamglass/ProbioticsAndWomensHealth): Ubiquinone and other terpenoid-quinone biosynthesis
Organism: Mycolicibacterium mucogenicum DSM 44124
29 reactions and 65 genes.
The model file names no subsystems; reactions are grouped by the subsystem or pathway that their identifiers have in BiGG, VMH, KEGG or MetaCyc, so a group may be only a fragment of its pathway.
The model names genes by KEGG entries, such as shy:SHJG_8678. These are probably homologs, not this organism's own genes.

reaction | equation | compartment | EC | gene rule | PMID
R08774 | 2-Polyprenyl-6-methoxy-1,4-benzoquinone + S-Adenosyl-L-methionine <-> 2-Polyprenyl-3-methyl-6-methoxy-1,4-benzoquinone + S-Adenosyl-homocysteine + H+ | cytosol | 2.1.1.201 | shy:SHJG_8678 or gez:FE251_14655 or noa:BKM31_30200 or mgi:Mflv_5258 or lxx:Lxx01820 or dein:DAAJ005_08940 or mchi:AN480_12895 or rbc:BN938_1029 or arca:HC352_01410 or mba:Mbar_A0008 or eak:EKH55_3829 | -
S-Adenosyl-L-Methione:Demethylmenaquinone Methyltransferase | 2dmmq7 + S-Adenosyl-L-methionine <-> S-Adenosyl-homocysteine + H+ + mql7 | cytosol | 2.1.1.163 | shy:SHJG_8678 or gez:FE251_14655 or noa:BKM31_30200 or mgi:Mflv_5258 or lxx:Lxx01820 or dein:DAAJ005_08940 or mchi:AN480_12895 or rbc:BN938_1029 or arca:HC352_01410 or mba:Mbar_A0008 or eak:EKH55_3829 | -
S-adenosyl-L-methione:demethylmenaquinol methyltransferase | Demethylmenaquinol + S-Adenosyl-L-methionine <-> S-Adenosyl-homocysteine + H+ + Menaquinol | cytosol | 2.1.1.163 | shy:SHJG_8678 or gez:FE251_14655 or noa:BKM31_30200 or mgi:Mflv_5258 or lxx:Lxx01820 or dein:DAAJ005_08940 or mchi:AN480_12895 or rbc:BN938_1029 or arca:HC352_01410 or mba:Mbar_A0008 or eak:EKH55_3829 | -
R05614 | 2-Octaprenyl-3-methyl-5-hydroxy-6-methoxy-1,4-benzoquinone + S-Adenosyl-L-methionine <-> Ubiquinone-8 + S-Adenosyl-homocysteine + 3 H+ | cytosol | 2.1.1.64 | dma:DMR_39330 or sti:Sthe_0853 or salh:HMF8227_00976 or rbs:RHODOSMS8_02987 or ipa:Isop_1577 or halk:CUU95_14250 or chn:A605_06570 | -
S-Adenosyl-L-Methionine:3-(All-Trans-Octaprenyl)Benzene-1,2-Diol 2-O-Methyltransferase | 2-Octaprenyl-6-hydroxyphenol + S-Adenosyl-L-methionine <-> 2-Octaprenyl-6-methoxyphenol + S-Adenosyl-homocysteine + H+ | cytosol | 2.1.1.222 | dma:DMR_39330 or sti:Sthe_0853 or salh:HMF8227_00976 or rbs:RHODOSMS8_02987 or ipa:Isop_1577 or halk:CUU95_14250 or chn:A605_06570 | -
S-Adenosyl-L-Methionine:3-Polyprenylcatechol 1-O-Methyltransferase; | 3-Polyprenylcatechol + S-Adenosyl-L-methionine <-> 2-Polyprenyl-6-methoxyphenol + S-Adenosyl-homocysteine + H+ | cytosol | 2.1.1.-, 2.1.1.222 | dma:DMR_39330 or sti:Sthe_0853 or salh:HMF8227_00976 or rbs:RHODOSMS8_02987 or ipa:Isop_1577 or halk:CUU95_14250 or chn:A605_06570 | -
R08781 | 2-Polyprenyl-3-methyl-5-hydroxy-6-methoxy-1,4-benzoquinone + S-Adenosyl-L-methionine <-> S-Adenosyl-homocysteine + Q | cytosol | 2.1.1.114, 2.1.1.64 | dma:DMR_39330 or sti:Sthe_0853 or salh:HMF8227_00976 or rbs:RHODOSMS8_02987 or ipa:Isop_1577 or halk:CUU95_14250 or chn:A605_06570 | -
Nadh:Menaquinone Oxidoreductase | mql7 + NADH + H+ <-> Menaquinol + NAD | cytosol | 1.6.5.2 | msa:Mycsm_03782 or sqz:FQU76_14790 or dat:HRM2_16600 or pact:CA264_10595 or vam:C4F17_04725 or mcab:HXZ27_29095 or vma:VAB18032_26070 or mdx:BTO20_23495 or mmal:CKJ54_23590 or dtu:Dtur_0330 or cej:GC089_06555 or phw:G7075_11330 or ccau:EG346_15100 | -
peptidyl-glutamate 4-carboxylase (menaquinone-epoxidizing) | 2,3-Epoxymenaquinone + Gla protein + H2O + H+ <-> Gla protein precursor + O2 + CO2 + Menaquinol | cytosol | 4.1.1.90 | bvo:Pan97_29110 | -
Peptidyl-Glutamate 4-Carboxylase (2-Methyl-3-Phytyl-1,4-Naphthoquinone-Epoxidizing) | Vitamin K1 oxide + H2O + H+ + Gla protein <-> Phytonadiol + O2 + CO2 + Gla protein precursor | cytosol | 4.1.1.90 | bvo:Pan97_29110 | -
R08775 | NADPH + O2 + 2-Polyprenyl-3-methyl-6-methoxy-1,4-benzoquinone <-> 2-Polyprenyl-3-methyl-5-hydroxy-6-methoxy-1,4-benzoquinone + H2O + NADP | cytosol | 1.14.13.- | psuw:WQ53_11870 | -
rxn03397_c | 2-Octaprenyl-6-methoxy-1,4-benzoquinone + S-Adenosyl-L-methionine -> 2-Octaprenyl-3-methyl-6-methoxy-1,4-benzoquinone + S-Adenosyl-homocysteine + H+ | cytosol | 2.1.1.201 | shy:SHJG_8678 or gez:FE251_14655 or noa:BKM31_30200 or mgi:Mflv_5258 or lxx:Lxx01820 or dein:DAAJ005_08940 or mchi:AN480_12895 or rbc:BN938_1029 or arca:HC352_01410 or mba:Mbar_A0008 or eak:EKH55_3829 | -
2-Octaprenyl-3-Methyl-6-Methoxy-1,4-Benzoquinone ,Nadph2:Oxygen Oxidoreductase | NADPH + O2 + 3 H+ + 2-Octaprenyl-3-methyl-6-methoxy-1,4-benzoquinone -> 2-Octaprenyl-3-methyl-5-hydroxy-6-methoxy-1,4-benzoquinone + H2O + NADP | cytosol | 1.14.13.- | psuw:WQ53_11870 | -
Menf | Chorismate <-> Isochorismate | cytosol | 5.4.4.2, 5.4.99.6 | mjl:Mjls_1421 | -
Sephchc Synthase | 2-Oxoglutarate + H+ + Isochorismate -> CO2 + 2-Succinyl-5-enolpyruvyl-6-hydroxy-3-cyclohexene-1-carboxylate | cytosol | 2.2.1.9 | mcb:Mycch_0694 or thep:DYI95_008050 | -
5-Enolpyruvoyl-6-Hydroxy-2-Succinylcyclohex-3-Ene-1-Carboxylate Pyruvate-Lyase [(1R,6R)-6-Hydroxy-2-Succinylcyclohexa-2,4-Diene-1-Carboxylate-Forming] | 2-Succinyl-5-enolpyruvyl-6-hydroxy-3-cyclohexene-1-carboxylate -> SHCHC + Pyruvate | cytosol | 4.2.99.20 | bmq:BMQ_4890 or sti:Sthe_3023 | -
(1R,6R)-6-hydroxy-2-succinylcyclohexa-2,4-diene-1-carboxylate hydrolyase (2-succinylbenzoate-forming) | SHCHC -> H2O + Succinylbenzoate | cytosol | 4.2.1.113 | mgro:FZ046_10175 or mli:MULP_00927 | -
O-Succinylbenzoate:CoA ligase (AMP-forming) | Succinylbenzoate + ATP + CoA -> Succinylbenzoyl-CoA + PPi + AMP + H+ | cytosol | 6.2.1.26 | msa:Mycsm_00653 | -
Naphthoate Synthase | H+ + Succinylbenzoyl-CoA <-> H2O + 1,4-Dihydroxy-2-naphthoyl-CoA | cytosol | 4.1.3.36 | mphl:MPHLCCUG_04425 | -
1,4-dihydroxy-2-naphthoyl-CoA hydrolase | 1,4-Dihydroxy-2-naphthoyl-CoA + H2O -> 1-4-Dihydroxy-2-naphthoate + CoA + H+ | cytosol | 3.1.2.28 | myn:MyAD_15475 or celz:E5225_07855 or mrm:A7982_03736 or aja:AJAP_03055 or pcon:B0A89_11740 or ncy:NOCYR_2667 | -
rxn04673 | 1-4-Dihydroxy-2-naphthoate + Phytyl diphosphate -> Demethylphylloquinone + CO2 + PPi + 2 H+ | cytosol | 2.5.1.- | mye:AB431_04050 | -
rxn04674 | Demethylphylloquinone + S-Adenosyl-L-methionine -> Vitamin K1 + S-Adenosyl-homocysteine + H+ | cytosol | 2.1.1.163 | shy:SHJG_8678 or gez:FE251_14655 or noa:BKM31_30200 or mgi:Mflv_5258 or lxx:Lxx01820 or dein:DAAJ005_08940 or mchi:AN480_12895 or rbc:BN938_1029 or arca:HC352_01410 or mba:Mbar_A0008 or eak:EKH55_3829 | -
Tyrosine Transaminase | L-Tyrosine + 2-Oxoglutarate <-> p-hydroxyphenylpyruvate + L-Glutamate | cytosol | 2.6.1.1, 2.6.1.5, 2.6.1.57 | mdx:BTO20_13190 or msm:MSMEG_6351 or taq:TO73_2338 or mrh:MycrhN_0649 or mcht:MCHIJ_40530 | -
4-Hydroxyphenylpyruvate-Dioxygenase-Rxn.E | O2 + p-hydroxyphenylpyruvate -> Homogentisate + CO2 | cytosol | 1.13.11.27 | mdx:BTO20_12710 or paut:Pdca_45190 | -
R07501 | 2-Methyl-6-phytylquinol + S-Adenosyl-L-methionine -> 2,3-Dimethyl-5-phytylquinol + S-Adenosyl-homocysteine + H+ | cytosol | 2.1.1.-, 2.1.1.295 | tar:TALC_00982 | -
RXN-2562 | delta-Tocopherol + S-Adenosyl-L-methionine -> beta-Tocopherol + S-Adenosyl-homocysteine + H+ | cytosol | 2.1.1.95 | miq:B5D77_14925 or sphb:EP837_02656 or psni:NIBR502771_20250 or cig:E7741_08695 or moc:BB934_00915 or ery:CP97_05405 | -
S-adenosyl-L-methionine:gamma-tocopherol 5-O-methyltransferase | gamma-Tocopherol + S-Adenosyl-L-methionine -> Vitamin E + S-Adenosyl-homocysteine + H+ | cytosol | 2.1.1.95 | miq:B5D77_14925 or sphb:EP837_02656 or psni:NIBR502771_20250 or cig:E7741_08695 or moc:BB934_00915 or ery:CP97_05405 | -
4-Hydroxybenzoyl-CoA hydrolase | 4-Hydroxybenzoyl-CoA + H2O -> CoA + H+ + 4-Hydroxybenzoate | cytosol | 3.1.2.23 | cgd:CR3_1769 | -
chorismate pyruvate-lyase (4-hydroxybenzoate-forming) | Chorismate -> Pyruvate + 4-Hydroxybenzoate | cytosol | 4.1.3.40 | mkn:MKAN_23935 | -

Genes: msa:Mycsm_03782, sqz:FQU76_14790, dat:HRM2_16600, pact:CA264_10595, vam:C4F17_04725, mcab:HXZ27_29095, vma:VAB18032_26070, mdx:BTO20_23495, mmal:CKJ54_23590, dtu:Dtur_0330, cej:GC089_06555, phw:G7075_11330, ccau:EG346_15100, shy:SHJG_8678, gez:FE251_14655, noa:BKM31_30200, mgi:Mflv_5258, lxx:Lxx01820, dein:DAAJ005_08940, mchi:AN480_12895, rbc:BN938_1029, arca:HC352_01410, mba:Mbar_A0008, eak:EKH55_3829, mjl:Mjls_1421, bmq:BMQ_4890, sti:Sthe_3023, mdx:BTO20_13190, msm:MSMEG_6351, taq:TO73_2338, mrh:MycrhN_0649, mcht:MCHIJ_40530, mdx:BTO20_12710, paut:Pdca_45190, tar:TALC_00982, myn:MyAD_15475, celz:E5225_07855, mrm:A7982_03736, aja:AJAP_03055, pcon:B0A89_11740, ncy:NOCYR_2667, miq:B5D77_14925, sphb:EP837_02656, psni:NIBR502771_20250, cig:E7741_08695, moc:BB934_00915, ery:CP97_05405, bvo:Pan97_29110, mcb:Mycch_0694, thep:DYI95_008050, msa:Mycsm_00653, dma:DMR_39330, sti:Sthe_0853, salh:HMF8227_00976, rbs:RHODOSMS8_02987, ipa:Isop_1577, halk:CUU95_14250, chn:A605_06570, cgd:CR3_1769, psuw:WQ53_11870, mgro:FZ046_10175, mli:MULP_00927, mkn:MKAN_23935, mye:AB431_04050, mphl:MPHLCCUG_04425